A KEGG organism pathway
Organism: Ictalurus punctatus (channel catfish) (Eukaryotes > Animals > Fishes > Siluriformes) (part 1 of 3)
Projected from a reference pathway through KEGG orthologs, so not all of it need apply to this organism.

## Reaction sequence 1
1. Glycine <=> 5-Aminolevulinate. Succinyl-CoA + Glycine <=> 5-Aminolevulinate + CoA + CO2 (R00830, EC 2.3.1.37). Catalysed by 5-aminolevulinate synthase: alas1 (108254863), alas2 (108265738).
2. 5-Aminolevulinate <=> Porphobilinogen. 2 5-Aminolevulinate <=> Porphobilinogen + 2 H2O (R00036, EC 4.2.1.24). Catalysed by porphobilinogen synthase: alad (108259930).
3. Porphobilinogen <=> Hydroxymethylbilane. 4 Porphobilinogen + H2O <=> Hydroxymethylbilane + 4 Ammonia (R00084, EC 2.5.1.61). Catalysed by hydroxymethylbilane synthase: hmbsa (108260104), 108278907.
4. Hydroxymethylbilane <=> Uroporphyrinogen III. Hydroxymethylbilane <=> Uroporphyrinogen III + H2O (R03165, EC 4.2.1.75). Catalysed by uroporphyrinogen-III synthase: uros (108274169).
5. Uroporphyrinogen III <=> Coproporphyrinogen III. Uroporphyrinogen III <=> Coproporphyrinogen III + 4 CO2 (R03197, EC 4.1.1.37). Catalysed by uroporphyrinogen decarboxylase: urod (108280444).
6. Coproporphyrinogen III <=> Protoporphyrinogen IX. Coproporphyrinogen III + Oxygen <=> Protoporphyrinogen IX + 2 CO2 + 2 H2O (R03220, EC 1.3.3.3). Catalysed by coproporphyrinogen III oxidase: cpox (108265742).
7. Protoporphyrinogen IX <=> Protoporphyrin. Protoporphyrinogen IX + 3 Oxygen <=> Protoporphyrin + 3 Hydrogen peroxide (R03222, EC 1.3.3.4). Catalysed by protoporphyrinogen/coproporphyrinogen III oxidase: ppox (108256326).
8. Protoporphyrin <=> Heme. Protoporphyrin + Fe2+ <=> Heme + 2 H+ (R00310, EC 4.98.1.1). Catalysed by protoporphyrin/coproporphyrin ferrochelatase: fech (108279312).

## Reaction sequence 2
1. Acetyl-CoA <=> Acetoacetyl-CoA. 2 Acetyl-CoA <=> CoA + Acetoacetyl-CoA (R00238, EC 2.3.1.16, 2.3.1.9). Catalysed by acetyl-CoA C-acetyltransferase: acat2 (100528074), acat1 (108276917); acetyl-CoA acyltransferase 2: acaa2 (100304819); acetyl-CoA acyltransferase: hadhb (108257741); acetyl-CoA acyltransferase 1: acaa1 (100528276).
2. Acetoacetyl-CoA + Acetyl-CoA <=> (S)-3-Hydroxy-3-methylglutaryl-CoA. (S)-3-Hydroxy-3-methylglutaryl-CoA + CoA <=> Acetyl-CoA + H2O + Acetoacetyl-CoA (R01978, EC 2.3.3.10). Catalysed by hydroxymethylglutaryl-CoA synthase: hmgcs1 (108277226).
3. (S)-3-Hydroxy-3-methylglutaryl-CoA <=> (R)-Mevalonate. (R)-Mevalonate + CoA + 2 NADP+ <=> (S)-3-Hydroxy-3-methylglutaryl-CoA + 2 NADPH + 2 H+ (R02082, EC 1.1.1.34). Catalysed by hydroxymethylglutaryl-CoA reductase (NADPH): hmgcra (108255489), hmgcrb (108278928).
4. (R)-Mevalonate <=> (R)-5-Phosphomevalonate. ATP + (R)-Mevalonate <=> ADP + (R)-5-Phosphomevalonate (R02245, EC 2.7.1.36). Catalysed by mevalonate kinase: mvk (108255432).
5. (R)-5-Phosphomevalonate <=> (R)-5-Diphosphomevalonate. ATP + (R)-5-Phosphomevalonate <=> ADP + (R)-5-Diphosphomevalonate (R03245, EC 2.7.4.2). Catalysed by phosphomevalonate kinase: pmvk (108280390).
6. (R)-5-Diphosphomevalonate <=> Isopentenyl diphosphate. ATP + (R)-5-Diphosphomevalonate <=> ADP + Orthophosphate + Isopentenyl diphosphate + CO2 (R01121, EC 4.1.1.33). Catalysed by diphosphomevalonate decarboxylase: mvda (108264584).
7. Isopentenyl diphosphate <=> Dimethylallyl diphosphate (R01123, EC 5.3.3.2). Catalysed by isopentenyl-diphosphate Delta-isomerase: idi1 (100528109).

## Reaction sequence 3
1. Dimethylallyl diphosphate + Isopentenyl diphosphate <=> Geranyl diphosphate. Dimethylallyl diphosphate + Isopentenyl diphosphate <=> Diphosphate + Geranyl diphosphate (R01658, EC 2.5.1.1). Catalysed by farnesyl diphosphate synthase: fdps (108267020); geranylgeranyl diphosphate synthase, type III: ggps1 (108263030).
2. Geranyl diphosphate + Isopentenyl diphosphate <=> trans,trans-Farnesyl diphosphate. Geranyl diphosphate + Isopentenyl diphosphate <=> Diphosphate + trans,trans-Farnesyl diphosphate (R02003, EC 2.5.1.10). Catalysed by farnesyl diphosphate synthase: fdps; geranylgeranyl diphosphate synthase, type III: ggps1.
3. trans,trans-Farnesyl diphosphate + Isopentenyl diphosphate <=> Geranylgeranyl diphosphate. trans,trans-Farnesyl diphosphate + Isopentenyl diphosphate <=> Diphosphate + Geranylgeranyl diphosphate (R02061, EC 2.5.1.29). Catalysed by geranylgeranyl diphosphate synthase, type III: ggps1.

## Reaction sequence 4 (genes listed for only part of it)
1. trans,trans-Farnesyl diphosphate <=> Presqualene diphosphate. 2 trans,trans-Farnesyl diphosphate <=> Diphosphate + Presqualene diphosphate (R00702, EC 2.5.1.21). Catalysed by farnesyl-diphosphate farnesyltransferase: fdft1 (108258919).
2. Presqualene diphosphate <=> Squalene. Presqualene diphosphate + NADPH + H+ <=> Diphosphate + Squalene + NADP+ (R02872, EC 2.5.1.21). Catalysed by farnesyl-diphosphate farnesyltransferase: fdft1.
3. Squalene <=> (S)-2,3-Epoxysqualene. Squalene + Oxygen + [Reduced NADPH---hemoprotein reductase] <=> (S)-2,3-Epoxysqualene + [Oxidized NADPH---hemoprotein reductase] + H2O (R02874, EC 1.14.14.17). Catalysed by squalene monooxygenase: sqlea (108256332).
4. (S)-2,3-Epoxysqualene <=> Lanosterol (R03199, EC 5.4.99.7). Catalysed by lanosterol synthase: lss (108266196).
5. Lanosterol <=> 4,4-Dimethyl-5alpha-cholesta-8,14,24-trien-3beta-ol. Lanosterol + 3 [Reduced NADPH---hemoprotein reductase] + 3 Oxygen <=> 4,4-Dimethyl-5alpha-cholesta-8,14,24-trien-3beta-ol + Formate + 3 [Oxidized NADPH---hemoprotein reductase] + 4 H2O (R05640, EC 1.14.14.154). Catalysed by sterol 14alpha-demethylase: cyp51a1 (108274811).
6. 4,4-Dimethyl-5alpha-cholesta-8,14,24-trien-3beta-ol <=> 14-Demethyllanosterol. 14-Demethyllanosterol + NADP+ <=> 4,4-Dimethyl-5alpha-cholesta-8,14,24-trien-3beta-ol + NADPH + H+ (R05639, EC 1.3.1.70). Catalysed by Delta14-sterol reductase: tm7sf2 (108276901); Delta14-sterol reductase (lamin-B receptor): lbr (108258129).
7. 14-Demethyllanosterol <=> 4alpha-Methylzymosterol-4-carboxylate. 14-Demethyllanosterol + 6 Ferrocytochrome b5 + 3 Oxygen + 6 H+ <=> 4alpha-Methylzymosterol-4-carboxylate + 6 Ferricytochrome b5 + 4 H2O (R07509, EC 1.14.18.9). Catalysed by methylsterol monooxygenase: msmo1 (100304913).
8. 4alpha-Methylzymosterol-4-carboxylate <=> 3-Keto-4-methylzymosterol. 4alpha-Methylzymosterol-4-carboxylate + NADP+ <=> 3-Keto-4-methylzymosterol + NADPH + H+ + CO2 (R07494, EC 1.1.1.170). Catalysed by sterol-4alpha-carboxylate 3-dehydrogenase (decarboxylating): nsdhl (108268902).
9. 3-Keto-4-methylzymosterol <=> 4alpha-Methylzymosterol. 3-Keto-4-methylzymosterol + NADPH + H+ <=> 4alpha-Methylzymosterol + NADP+ (R07495, EC 1.1.1.270). Catalysed by 17beta-estradiol 17-dehydrogenase / 3beta-hydroxysteroid 3-dehydrogenase: hsd17b7 (108271889).
10. 4alpha-Methylzymosterol <=> 4alpha-Carboxy-5alpha-cholesta-8,24-dien-3beta-ol. 4alpha-Methylzymosterol + 6 Ferrocytochrome b5 + 3 Oxygen + 6 H+ <=> 4alpha-Carboxy-5alpha-cholesta-8,24-dien-3beta-ol + 6 Ferricytochrome b5 + 4 H2O (R12403, EC 1.14.18.9). Catalysed by methylsterol monooxygenase: msmo1.
11. 4alpha-Carboxy-5alpha-cholesta-8,24-dien-3beta-ol <=> Zymosterone. 4alpha-Carboxy-5alpha-cholesta-8,24-dien-3beta-ol + NADP+ <=> Zymosterone + NADPH + H+ + CO2 (R12404, EC 1.1.1.170). Catalysed by sterol-4alpha-carboxylate 3-dehydrogenase (decarboxylating): nsdhl.
12. Zymosterone <=> Zymosterol. Zymosterone + NADPH + H+ <=> Zymosterol + NADP+ (R12405, EC 1.1.1.270). Catalysed by 17beta-estradiol 17-dehydrogenase / 3beta-hydroxysteroid 3-dehydrogenase: hsd17b7.
13. Zymosterol <=> Fecosterol. Reaction R04427. No gene is listed for this step.
14. Fecosterol => Episterol. Reaction R07497. No gene is listed for this step.
15. Episterol <=> 5-Dehydroepisterol. Episterol + 2 Ferrocytochrome b5 + Oxygen + 2 H+ <=> 5-Dehydroepisterol + 2 Ferricytochrome b5 + 2 H2O (R07491, EC 1.14.19.20). Catalysed by Delta7-sterol 5-desaturase: sc5d (100528129).
16. 5-Dehydroepisterol <=> Ergosta-5,7,22,24(28)-tetraen-3beta-ol. Reaction R07506. No gene is listed for this step.
17. Ergosta-5,7,22,24(28)-tetraen-3beta-ol <=> Ergosterol. Reaction R05641. No gene is listed for this step.
18. Ergosterol => Vitamin D2. Ergosterol + hn <=> Vitamin D2 (R03677). Non-enzymatic.

## Reaction sequence 5 (genes listed for only part of it)
1. D-Ribulose 1,5-bisphosphate <=> 2-Phosphoglycolate + 3-Phospho-D-glycerate. Reaction R03140. No gene is listed for this step.
2. 2-Phosphoglycolate <=> Glycolate. 2-Phosphoglycolate + H2O <=> Glycolate + Orthophosphate (R01334, EC 3.1.3.18). Catalysed by phosphoglycolate phosphatase: pgp (108274162).
3. Glycolate + Oxygen <=> Glyoxylate + Hydrogen peroxide (R00475, EC 1.1.3.15). Catalysed by (S)-2-hydroxy-acid oxidase: hao2 (108266534), hao1 (108270214).
4. Hydrogen peroxide <=> Oxygen. 2 Hydrogen peroxide <=> Oxygen + 2 H2O (R00009, EC 1.11.1.6). Catalysed by catalase: cat (108275217).
5. From the product of step 3: Glyoxylate + L-Glutamate <=> 2-Oxoglutarate + Glycine. Glycine + 2-Oxoglutarate <=> Glyoxylate + L-Glutamate (R00372, EC 2.6.1.44). Catalysed by alanine-glyoxylate transaminase / (R)-3-amino-2-methylpropionate-pyruvate transaminase: agxt2 (108279281); alanine-glyoxylate transaminase / serine-glyoxylate transaminase / serine-pyruvate transaminase: agxta (108272030), agxtb (108278136).
  Alternative to step 5: Glyoxylate => Glycine. L-Alanine + Glyoxylate <=> Pyruvate + Glycine (R00369, EC 2.6.1.44). Catalysed by alanine-glyoxylate transaminase / (R)-3-amino-2-methylpropionate-pyruvate transaminase: agxt2; alanine-glyoxylate transaminase / serine-glyoxylate transaminase / serine-pyruvate transaminase: agxta, agxtb.
6. Glycine <=> L-Serine. 5,10-Methylenetetrahydrofolate + Glycine + H2O <=> Tetrahydrofolate + L-Serine (R00945, EC 2.1.2.1). Catalysed by glycine hydroxymethyltransferase: 108257062, 108257064, shmt2 (108272046).
7. L-Serine + Glyoxylate <=> Hydroxypyruvate + Glycine (R00588, EC 2.6.1.45). Catalysed by alanine-glyoxylate transaminase / serine-glyoxylate transaminase / serine-pyruvate transaminase: agxta, agxtb.
8. Hydroxypyruvate <=> D-Glycerate. D-Glycerate + NAD+ <=> Hydroxypyruvate + NADH + H+ (R01388, EC 1.1.1.81). Catalysed by glyoxylate/hydroxypyruvate reductase: grhpra (100528185), grhprb (108260755). Alternatively: D-Glycerate + NADP+ <=> Hydroxypyruvate + NADPH + H+ (R01392, EC 1.1.1.79, 1.1.1.81). Catalysed by glyoxylate/hydroxypyruvate reductase: grhpra, grhprb.
9. D-Glycerate <=> 3-Phospho-D-glycerate. Reaction R01514. No gene is listed for this step.
10. From the product of step 7: Glycine <=> Ammonia. Glycine + Tetrahydrofolate + NAD+ <=> 5,10-Methylenetetrahydrofolate + Ammonia + CO2 + NADH + H+ (R01221, EC 1.4.1.27). Catalysed by glycine cleavage system P protein (glycine dehydrogenase): gldc (108255661); dihydrolipoyl dehydrogenase: dldh (108275299); glycine cleavage system T protein (aminomethyltransferase): amt (108265911); glycine cleavage system H protein: gcsha (100528957), gcshb (108270992).

## Reaction sequence 6 (genes listed for only part of it)
1. Ammonia <=> L-Glutamine. ATP + L-Glutamate + Ammonia <=> ADP + Orthophosphate + L-Glutamine (R00253, EC 6.3.1.2). Catalysed by glutamine synthetase: 108271536, glulb (108272186), 108278589, glula (108280762).
2. L-Glutamine <=> Carbamoyl phosphate. 2 ATP + L-Glutamine + HCO3- + H2O <=> 2 ADP + Orthophosphate + L-Glutamate + Carbamoyl phosphate (R00575, EC 6.3.5.5). Catalysed by carbamoyl-phosphate synthase / aspartate carbamoyltransferase / dihydroorotase: cad (108256234).
3. Carbamoyl phosphate <=> L-Citrulline. Carbamoyl phosphate + L-Ornithine <=> Orthophosphate + L-Citrulline (R01398, EC 2.1.3.3). Catalysed by ornithine carbamoyltransferase: otc (108266357).
4. L-Citrulline <=> N-(L-Arginino)succinate. ATP + L-Citrulline + L-Aspartate <=> AMP + Diphosphate + N-(L-Arginino)succinate (R01954, EC 6.3.4.5). Catalysed by argininosuccinate synthase: ass1 (108260081).
5. N-(L-Arginino)succinate <=> L-Arginine. N-(L-Arginino)succinate <=> Fumarate + L-Arginine (R01086, EC 4.3.2.1). Catalysed by argininosuccinate lyase: asl (108279035).
6. L-Arginine <=> CO2 + Ammonia. Reaction R13308. No gene is listed for this step.

## Reaction sequence 7 (genes listed for only part of it)
1. Acetyl-CoA + Oxaloacetate <=> Citrate. Citrate + CoA <=> Acetyl-CoA + H2O + Oxaloacetate (R00351, EC 2.3.3.1). Catalysed by citrate synthase: cs (108276119).
2. Citrate <=> cis-Aconitate. Citrate <=> cis-Aconitate + H2O (R01325, EC 4.2.1.3). Catalysed by aconitate hydratase: aco1 (108267742), aco2 (108273913).
3. cis-Aconitate <=> Isocitrate. Isocitrate <=> cis-Aconitate + H2O (R01900, EC 4.2.1.3). Catalysed by aconitate hydratase: aco1, aco2.
4. Isocitrate <=> Glyoxylate. Reaction R00479. No gene is listed for this step.
5. Acetyl-CoA + Glyoxylate => (S)-Malate. Reaction R00472 or R00473 then R10612. No gene is listed for this step.
6. (S)-Malate <=> Oxaloacetate. (S)-Malate + NAD+ <=> Oxaloacetate + NADH + H+ (R00342, EC 1.1.1.37). Catalysed by malate dehydrogenase: mdh1aa (108258652), mdh1ab (108269785); malate dehydrogenase: mdh2 (100528931).

## Further reactions
  Obtusifoliol <=> 4alpha-Methyl-5alpha-ergosta-8,14,24(28)-trien-3beta-ol. Obtusifoliol + 3 [Reduced NADPH---hemoprotein reductase] + 3 Oxygen <=> 4alpha-Methyl-5alpha-ergosta-8,14,24(28)-trien-3beta-ol + Formate + 3 [Oxidized NADPH---hemoprotein reductase] + 4 H2O (R05731, EC 1.14.14.154). Catalysed by sterol 14alpha-demethylase: cyp51a1.
  4alpha-Methyl-5alpha-ergosta-8,14,24(28)-trien-3beta-ol <=> 4alpha-Methylfecosterol. 4alpha-Methyl-5alpha-ergosta-8,14,24(28)-trien-3beta-ol + NADPH + H+ <=> 4alpha-Methylfecosterol + NADP+ (R07483, EC 1.3.1.70). Catalysed by Delta14-sterol reductase: tm7sf2.
  4alpha-Methylfecosterol <=> 24-Methylenelophenol (R07484, EC 5.3.3.5). Catalysed by cholestenol Delta-isomerase: ebp (108275532).
  Delta7-Avenasterol <=> 5-Dehydroavenasterol. Delta7-Avenasterol + 2 Ferrocytochrome b5 + Oxygen + 2 H+ <=> 5-Dehydroavenasterol + 2 Ferricytochrome b5 + 2 H2O (R07486, EC 1.14.19.20). Catalysed by Delta7-sterol 5-desaturase: sc5d.
  5-Dehydroavenasterol <=> Isofucosterol (R07487, EC 1.3.1.21). Catalysed by 7-dehydrocholesterol reductase: dhcr7 (108271323).
  Isofucosterol <=> beta-Sitosterol. Isofucosterol + NADPH + H+ <=> beta-Sitosterol + NADP+ (R07488, EC 1.3.1.-). Catalysed by Delta24-sterol reductase: dhcr24 (108257922).
  5-Dehydroepisterol <=> 24-Methylenecholesterol (R07492, EC 1.3.1.21). Catalysed by 7-dehydrocholesterol reductase: dhcr7.
  24-Methylenecholesterol <=> Campesterol. 24-Methylenecholesterol + NADPH + H+ <=> Campesterol + NADP+ (R07493, EC 1.3.1.-). Catalysed by Delta24-sterol reductase: dhcr24.
  OPC8-CoA <=> trans-2-Enoyl-OPC8-CoA. OPC8-CoA + FAD <=> trans-2-Enoyl-OPC8-CoA + FADH2 (R07888, EC 1.3.3.6). Catalysed by acyl-CoA oxidase: acox3 (108267732), acox1 (108273108).
  3-Oxo-OPC8-CoA <=> OPC6-CoA. OPC6-CoA + Acetyl-CoA <=> CoA + 3-Oxo-OPC8-CoA (R07891, EC 2.3.1.16). Catalysed by acetyl-CoA acyltransferase 1: acaa1.
  OPC6-CoA <=> trans-2-Enoyl-OPC6-CoA. OPC6-CoA + FAD <=> trans-2-Enoyl-OPC6-CoA + FADH2 (R07892, EC 1.3.3.6). Catalysed by acyl-CoA oxidase: acox3, acox1.
  3-Oxo-OPC6-CoA <=> OPC4-CoA. OPC4-CoA + Acetyl-CoA <=> CoA + 3-Oxo-OPC6-CoA (R07895, EC 2.3.1.16). Catalysed by acetyl-CoA acyltransferase 1: acaa1.
  OPC4-CoA <=> trans-2-Enoyl-OPC4-CoA. OPC4-CoA + FAD <=> trans-2-Enoyl-OPC4-CoA + FADH2 (R07896, EC 1.3.3.6). Catalysed by acyl-CoA oxidase: acox3, acox1.
  3-Oxo-OPC4-CoA <=> (+)-7-Isojasmonic acid CoA. (+)-7-Isojasmonic acid CoA + Acetyl-CoA <=> CoA + 3-Oxo-OPC4-CoA (R07899, EC 2.3.1.16). Catalysed by acetyl-CoA acyltransferase 1: acaa1.
  3-Methyl-2-oxobutanoic acid <=> L-Valine. L-Valine + 2-Oxoglutarate <=> 3-Methyl-2-oxobutanoic acid + L-Glutamate (R01214, EC 2.6.1.42). Catalysed by branched-chain amino acid aminotransferase: bcat2 (108278805), bcat1 (108279845).
  (S)-3-Methyl-2-oxopentanoic acid <=> L-Isoleucine. L-Isoleucine + 2-Oxoglutarate <=> (S)-3-Methyl-2-oxopentanoic acid + L-Glutamate (R02199, EC 2.6.1.42). Catalysed by branched-chain amino acid aminotransferase: bcat2, bcat1.
  L-Glutamate <=> L-Glutamyl-tRNA(Glu). tRNA(Glu) + L-Glutamate + ATP <=> L-Glutamyl-tRNA(Glu) + Diphosphate + AMP (R05578, EC 6.1.1.17). Catalysed by glutamyl-tRNA synthetase: ears2 (108258752); bifunctional glutamyl/prolyl-tRNA synthetase: eprs1 (108270191).
  Riboflavin <=> FMN. ATP + Riboflavin <=> ADP + FMN (R00549, EC 2.7.1.26). Catalysed by riboflavin kinase: rfk (108265619).
  FMN <=> FAD. ATP + FMN <=> Diphosphate + FAD (R00161, EC 2.7.7.2). Catalysed by FAD synthetase: flad1 (108265884).
  4-Hydroxybenzoate + all-trans-Polyprenyl diphosphate <=> 4-Hydroxy-3-polyprenylbenzoate. all-trans-Polyprenyl diphosphate + 4-Hydroxybenzoate <=> 4-Hydroxy-3-polyprenylbenzoate + Diphosphate (R05000, EC 2.5.1.39). Catalysed by 4-hydroxybenzoate polyprenyltransferase: coq2 (108255665).
  2-Methoxy-6-all-trans-polyprenyl-1,4-benzoquinol <=> 5-Methoxy-2-methyl-3-(all-trans-polyprenyl)benzene-1,4-diol. S-Adenosyl-L-methionine + 2-Methoxy-6-all-trans-polyprenyl-1,4-benzoquinol <=> S-Adenosyl-L-homocysteine + 5-Methoxy-2-methyl-3-(all-trans-polyprenyl)benzene-1,4-diol (R09737, EC 2.1.1.201). Catalysed by 2-methoxy-6-polyprenyl-1,4-benzoquinol methylase: coq5 (108256053).
  5-Methoxy-2-methyl-3-(all-trans-polyprenyl)benzene-1,4-diol <=> 3-Demethylubiquinol. 5-Methoxy-2-methyl-3-(all-trans-polyprenyl)benzene-1,4-diol + Reduced acceptor + Oxygen <=> 3-Demethylubiquinol + Acceptor + H2O (R12067, EC 1.14.99.60). Catalysed by 3-demethoxyubiquinol 3-hydroxylase: coq7 (108273351).
  D-Fructose 6-phosphate <=> D-Mannose 6-phosphate. D-Mannose 6-phosphate <=> D-Fructose 6-phosphate (R00772, EC 5.3.1.8). Catalysed by mannose-6-phosphate isomerase: mpi (108275405).
  D-Mannose 6-phosphate <=> D-Mannose 1-phosphate (R01818, EC 5.4.2.8). Catalysed by phosphomannomutase: pmm2 (100528607), pmm1 (108272846).
  D-Mannose 1-phosphate <=> GDP-mannose. GTP + D-Mannose 1-phosphate <=> Diphosphate + GDP-mannose (R00885, EC 2.7.7.13). Catalysed by mannose-1-phosphate guanylyltransferase: gmppb (108255040), gmppaa (108266472), gmppab (108273364).
  L-Galactose <=> L-Galactono-1,4-lactone. L-Galactose + NAD+ <=> L-Galactono-1,4-lactone + NADH + H+ (R07675, EC 1.1.1.122). Catalysed by D-threo-aldose 1-dehydrogenase: hsd17b14 (108278811).
  L-Methionine <=> S-Adenosyl-L-methionine. Orthophosphate + Diphosphate + S-Adenosyl-L-methionine <=> ATP + L-Methionine + H2O (R00177, EC 2.5.1.6). Catalysed by S-adenosylmethionine synthetase: mat2b (100528961), mat2ab (108255314), mat1a (108263526), mat2al (108276530), mat2aa (108277199).
  L-Tryptophan <=> Tryptamine. L-Tryptophan <=> Tryptamine + CO2 (R00685, EC 4.1.1.105, 4.1.1.28). Catalysed by aromatic-L-amino-acid/L-tryptophan decarboxylase: ddc (108275746).
  Amylose <=> Starch (R02110, EC 2.4.1.18). Catalysed by 1,4-alpha-glucan branching enzyme: gbe1b (108277888).
  L-Aspartate <=> beta-Alanine. L-Aspartate <=> beta-Alanine + CO2 (R00489, EC 4.1.1.11, 4.1.1.15). Catalysed by glutamate decarboxylase: gad1a (108266829), gad1b (108271649), gad2 (108272908), gad3 (108280641); sulfinoalanine decarboxylase / aspartate 1-decarboxylase: csad (108276462).
  dTDP-glucose <=> dTDP-4-oxo-6-deoxy-D-glucose. dTDP-glucose <=> dTDP-4-oxo-6-deoxy-D-glucose + H2O (R06513, EC 4.2.1.46). Catalysed by dTDP-glucose 4,6-dehydratase: 108273204.
  Phenylpyruvate <=> L-Phenylalanine. L-Phenylalanine + 2-Oxoglutarate <=> Phenylpyruvate + L-Glutamate (R00694, EC 2.6.1.1, 2.6.1.5). Catalysed by tyrosine aminotransferase: tat (108264225); aspartate aminotransferase, cytoplasmic: got1 (100304844), got1l1 (108265709); aspartate aminotransferase, mitochondrial: got2a (100528312).
  24-Methylenecholesterol <=> 24-epi-Campesterol. 24-Methylenecholesterol + NADPH + H+ <=> 24-epi-Campesterol + NADP+ (R11096, EC 1.3.1.-). Catalysed by Delta24-sterol reductase: dhcr24.
  trans,trans-Farnesyl diphosphate <=> ditrans,polycis-Polyprenyl diphosphate. trans,trans-Farnesyl diphosphate + n Isopentenyl diphosphate <=> ditrans,polycis-Polyprenyl diphosphate + n Diphosphate (R05556, EC 2.5.1.87). Catalysed by ditrans,polycis-polyprenyl diphosphate synthase: dhdds (108256361); dehydrodolichyl diphosphate syntase complex subunit NUS1: nus1 (108257862).
  trans,trans-Farnesyl diphosphate <=> all-trans-Decaprenyl diphosphate. trans,trans-Farnesyl diphosphate + 7 Isopentenyl diphosphate <=> all-trans-Decaprenyl diphosphate + 7 Diphosphate (R09249, EC 2.5.1.91). Catalysed by decaprenyl-diphosphate synthase subunit 1: pdss1 (108272884); decaprenyl-diphosphate synthase subunit 2: pdss2 (108263381).
  trans,trans-Farnesyl diphosphate <=> S-Farnesyl protein. trans,trans-Farnesyl diphosphate + Protein-cysteine <=> S-Farnesyl protein + Diphosphate (R09844, EC 2.5.1.58). Catalysed by protein farnesyltransferase subunit beta: fntb (108257588); protein farnesyltransferase/geranylgeranyltransferase type-1 subunit alpha: fnta (108268629).
  S-Farnesyl protein <=> Protein C-terminal S-farnesyl-L-cysteine. S-Farnesyl protein + H2O <=> Protein C-terminal S-farnesyl-L-cysteine + Peptide (R09845, EC 3.4.24.84). Catalysed by STE24 endopeptidase: zmpste24 (108270277); intramembrane prenyl-peptidase: rce1a (108268100).
  Protein C-terminal S-farnesyl-L-cysteine <=> Protein C-terminal S-farnesyl-L-cysteine methyl ester. S-Adenosyl-L-methionine + Protein C-terminal S-farnesyl-L-cysteine <=> S-Adenosyl-L-homocysteine + Protein C-terminal S-farnesyl-L-cysteine methyl ester (R04496, EC 2.1.1.100). Catalysed by protein-S-isoprenylcysteine O-methyltransferase: icmt (100528610).
  Farnesylcysteine <=> 2-trans,6-trans-Farnesal. Farnesylcysteine + Oxygen + H2O <=> 2-trans,6-trans-Farnesal + L-Cysteine + Hydrogen peroxide (R09562, EC 1.8.3.5, 1.8.3.6). Catalysed by prenylcysteine oxidase / farnesylcysteine lyase: pcyox1 (128628655).
  Lanosterol <=> 4,4-Dimethyl-5alpha-cholesta-8,14,24-trien-3beta-ol. Lanosterol + 6 Reduced ferredoxin + 6 H+ + 3 Oxygen <=> 4,4-Dimethyl-5alpha-cholesta-8,14,24-trien-3beta-ol + Formate + 6 Oxidized ferredoxin + 4 H2O (R12323, EC 1.14.15.36). Catalysed by sterol 14alpha-demethylase: cyp51a1.
  Zymosterol <=> 5alpha-Cholest-8-en-3beta-ol. Zymosterol + NADPH + H+ <=> 5alpha-Cholest-8-en-3beta-ol + NADP+ (R07498, EC 1.3.1.72). Catalysed by Delta24-sterol reductase: dhcr24.
  Acyl-carrier protein + Malonyl-CoA <=> Malonyl-[acyl-carrier protein]. Malonyl-CoA + Acyl-carrier protein <=> CoA + Malonyl-[acyl-carrier protein] (R01626, EC 2.3.1.39). Catalysed by [acyl-carrier-protein] S-malonyltransferase: mcat (108280020).
  Acetyl-CoA + Oxaloacetate <=> Citrate. ATP + Citrate + CoA <=> ADP + Orthophosphate + Acetyl-CoA + Oxaloacetate (R00352, EC 2.3.3.8). Catalysed by ATP citrate (pro-S)-lyase: aclya (108258521), aclyb (108273769).
  Acetyl-CoA <=> Malonyl-CoA. ATP + Acetyl-CoA + HCO3- <=> ADP + Orthophosphate + Malonyl-CoA (R00742, EC 6.4.1.2). Catalysed by acetyl-CoA carboxylase / biotin carboxylase 2: acacb (108255442); acetyl-CoA carboxylase / biotin carboxylase 1: acaca (108259993).
  Acetaldehyde <=> Acetate. Acetaldehyde + NAD+ + H2O <=> Acetate + NADH + H+ (R00710, EC 1.2.1.3). Catalysed by aldehyde dehydrogenase (NAD+): 100304853, aldh3a1 (108277490), aldh3a2a (108277491), aldh3a2b (108279089), aldh16a1 (108280249); aldehyde dehydrogenase family 9 member A1: aldh9a1a.1 (100304680), aldh9a1b (108267615); aldehyde dehydrogenase family 7 member A1: aldh7a1 (108277325).
  Acetate <=> Acetyl-CoA. ATP + Acetate + CoA <=> AMP + Diphosphate + Acetyl-CoA (R00235, EC 6.2.1.1). Catalysed by acetyl-CoA synthetase: acss1 (108270319), acss2 (108275776), acss2l (108280639).
  Propanoyl-CoA + Acetyl-CoA <=> 2-Methylacetoacetyl-CoA. Propanoyl-CoA + Acetyl-CoA <=> CoA + 2-Methylacetoacetyl-CoA (R00927, EC 2.3.1.16). Catalysed by acetyl-CoA acyltransferase 2: acaa2; acetyl-CoA acyltransferase: hadhb; acetyl-CoA acyltransferase 1: acaa1.
  cis-beta-D-Glucosyl-2-hydroxycinnamate <=> cis-2-Hydroxycinnamate. cis-beta-D-Glucosyl-2-hydroxycinnamate + H2O <=> cis-2-Hydroxycinnamate + D-Glucose (R04998, EC 3.2.1.21). Catalysed by beta-glucosidase: gba3 (108267130).
  Acetaldehyde <=> Acetate. Acetaldehyde + NADP+ + H2O <=> Acetate + NADPH + H+ (R00711, EC 1.2.1.5). Catalysed by aldehyde dehydrogenase (NAD(P)+): aldh3b1 (108258475).
  Very-long-chain acyl-CoA + Malonyl-CoA <=> Very-long-chain 3-oxoacyl-CoA. Very-long-chain acyl-CoA + Malonyl-CoA <=> Very-long-chain 3-oxoacyl-CoA + CO2 + CoA (R10825, EC 2.3.1.199). Catalysed by elongation of very long chain fatty acids protein 6: elovl6 (100528278), zgc:92749 (108274257); elongation of very long chain fatty acids protein 2: elovl2 (108256217); elongation of very long chain fatty acids protein 5: elovl5 (100528842); elongation of very long chain fatty acids protein 1: elovl1b (108270818), elovl1a (108280856); elongation of very long chain fatty acids protein 4: elovl8b (108265939), elovl4a (108272628), elovl4b (108275555); elongation of very long chain fatty acids protein 7: elovl7a (108265965), elovl7b (108277391).
  Malonyl-CoA <=> Dodecanoyl-[acyl-carrier protein]. Malonyl-CoA + Acetyl-CoA <=> Dodecanoyl-[acyl-carrier protein] (R11671). Catalysed by [acyl-carrier-protein] S-malonyltransferase: mcat.
  4-Hydroxybenzoate + all-trans-Nonaprenyl diphosphate <=> 3-Nonaprenyl-4-hydroxybenzoate. all-trans-Nonaprenyl diphosphate + 4-Hydroxybenzoate <=> Diphosphate + 3-Nonaprenyl-4-hydroxybenzoate (R07273, EC 2.5.1.39). Catalysed by 4-hydroxybenzoate polyprenyltransferase: coq2.
  (9Z,12Z,15Z)-Octadecatrienoic acid <=> Stearidonic acid. (9Z,12Z,15Z)-Octadecatrienoic acid + Reduced acceptor + Oxygen <=> Stearidonic acid + Acceptor + 2 H2O (R07861, EC 1.14.19.-). Catalysed by acyl-CoA 6-desaturase (Delta-6 desaturase): fads2 (100305117), 108275104.
  L-Aspartate <=> Oxaloacetate. L-Aspartate + 2-Oxoglutarate <=> Oxaloacetate + L-Glutamate (R00355, EC 2.6.1.1). Catalysed by aspartate aminotransferase, cytoplasmic: got1, got1l1; aspartate aminotransferase, mitochondrial: got2a.
  Pyruvate <=> Phosphoenolpyruvate. ATP + Pyruvate <=> ADP + Phosphoenolpyruvate (R00200, EC 2.7.1.40). Catalysed by pyruvate kinase: pklr (108262744), pkma (108264538), pkmb (108275437).

Name of this pathway: Biosynthesis of secondary metabolites - Ictalurus punctatus (channel catfish)
KEGG pathway ipu01110
Class: Pathway map
